Lactobacillus taiwanensis strain 107d (Tjmoutinho/Lactobacillus): Thiamine metabolism
Organism: Lactobacillus taiwanensis
6 reactions and 5 genes.
The model file names no subsystems; reactions are grouped by the subsystem or pathway that their identifiers have in BiGG, VMH, KEGG or MetaCyc, so a group may be only a fragment of its pathway.

1. ATP:thiamine diphosphotransferase, EC 2.7.6.2
   ATP + Thiamin <=> AMP + TPP + H+  (cytosol)
   Genes: 508451_._23_._peg_._1722

2. ATP:thiamin-phosphate phosphotransferase, EC 2.7.4.16
   ATP + H+ + Thiamine phosphate <=> ADP + TPP  (cytosol)
   Genes: 508451_._23_._peg_._624

3. Thiamin hydrolase, EC 3.5.99.2
   H2O + Thiamin => H+ + Toxopyrimidine + 4-Methyl-5--2-hydroxyethyl-thiazole  (cytosol)
   Genes: 508451_._23_._peg_._966

4. ATP:4-amino-5-hydroxymethyl-2-methylpyrimidine 5-phosphotransferase, EC 2.7.1.49
   ATP + Toxopyrimidine <=> ADP + H+ + 4-Amino-5-phosphomethyl-2-methylpyrimidine  (cytosol)
   Genes: 508451_._23_._peg_._1160

5. ATP:4-amino-2-methyl-5-phosphomethylpyrimidine phosphotransferase, EC 2.7.4.7
   ATP + H+ + 4-Amino-5-phosphomethyl-2-methylpyrimidine <=> ADP + 4-Amino-2-methyl-5-diphosphomethylpyrimidine  (cytosol)
   Genes: 508451_._23_._peg_._1160

6. 1-Deoxy-D-xylulose-5-phosphate pyruvate-lyase (carboxylating), EC 2.2.1.7
   Pyruvate + H+ + Glyceraldehyde3-phosphate => CO2 + 1-deoxy-D-xylulose5-phosphate  (cytosol)
   Genes: 508451_._23_._peg_._2016